AGORA2 Salmonella enterica subsp enterica serovar Agona str 70 E 05: Biotin metabolism
Organism: Salmonella enterica subsp enterica serovar Agona str 70 E 05
19 reactions and 13 genes.

1. 8-amino-7-oxononanoate synthase, EC 2.3.1.47
   L-alanine + proton + Pimeloyl-CoA <=> 8-Amino-7-oxononanoate + Carbon dioxide + Coenzyme A  (cytosol)

2. adenosylmethionine-8-amino-7-oxononanoate transaminase, EC 2.6.1.62
   8-Amino-7-oxononanoate + S-Adenosyl-L-methionine <=> S-Adenosyl-4-methylthio-2-oxobutanoate + 7,8-Diaminononanoate  (cytosol)
   Genes: 1265672.3.3805.peg

3. dethiobiotin synthase, EC 6.3.3.3
   ATP + Carbon dioxide + 7,8-Diaminononanoate => ADP + Dethiobiotin + 3 proton + hydrogenphosphate  (cytosol)
   Genes: 1265672.3.1126.peg or 1265672.3.3801.peg

4. Biotin synthase, EC 2.8.1.6
   S-Adenosyl-L-methionine + Dethiobiotin + Sulfur => Biotin + 5-Deoxyadenosine + proton + L-methionine  (cytosol)
   Genes: 1265672.3.3804.peg

5. Biotin-amide amidohydrolase
   Biotin amide + Water <=> Biotin + Ammonium  (cytosol)
   Genes: SA70_RS18105 or WP_000789870.1

6. Biotin sulfoxide reductase, EC 1.-.-.-
   d-biotin d-sulfoxide + proton + Nicotinamide adenine dinucleotide - reduced => Biotin + Water + Nicotinamide adenine dinucleotide  (cytosol)
   Genes: SA70_RS07150 or WP_000148467.1

7. Biotin sulfoxide reductase, EC 1.-.-.-
   d-biotin d-sulfoxide + proton + Nicotinamide adenine dinucleotide phosphate - reduced => Biotin + Water + Nicotinamide adenine dinucleotide phosphate  (cytosol)
   Genes: SA70_RS07150 or WP_000148467.1

8. biotin-carboxyl-carrier-protein:carbon-dioxide ligase (ADP-forming)
   Holocarboxylase (biotin covalent bound to Lys residue of apoC) + ATP + Bicarbonate => ADP + Carboxybiotin-carboxyl-carrier protein + proton + hydrogenphosphate  (cytosol)
   Genes: (SA70_RS13355 and SA70_RS17810 and unknown gene and SA70_RS13350) or WP_000815602.1

9. Biotinidase (Biotin), EC 3.5.1.12
   Biocytin + Water => Biotin + L-lysine  (cytosol)
   Genes: WP_000789870.1 or SA70_RS18105

10. Malonyl-CoA methyltransferase BioC, EC 2.1.1.197
   S-Adenosyl-L-methionine + Malonyl-CoA => S-Adenosyl-L-homocysteine + Malonyl-CoA methyl ester  (cytosol)

11. Malonyl-CoA condensation catalyzed by FabH
   proton + Malonyl-[acyl-carrier protein] + Malonyl-CoA methyl ester => 3-ketoglutaryl-ACP methyl ester + Carbon dioxide + Coenzyme A  (cytosol)

12. 3-ketoacyl-ACP-reductase (FabG)
   3-ketoglutaryl-ACP methyl ester + proton + Nicotinamide adenine dinucleotide phosphate - reduced => 3-hydroxyglutaryl-ACP methyl ester + Nicotinamide adenine dinucleotide phosphate  (cytosol)

13. 3-hydroxyacyl-ACP-dehydratase (FabZ)
   3-hydroxyglutaryl-ACP methyl ester => Enoylglutaryl-ACP methyl ester + Water  (cytosol)

14. Enoyl-ACP-reductase (FabI)
   Enoylglutaryl-ACP methyl ester + proton + Nicotinamide adenine dinucleotide phosphate - reduced => Glutaryl-ACP methyl ester + Nicotinamide adenine dinucleotide phosphate  (cytosol)

15. Glutaryl-ACP condensation catalyzed by FabB or FabF
   Glutaryl-ACP methyl ester + proton + Malonyl-[acyl-carrier protein] => 3-ketopimeloyl-ACP methyl ester + acyl carrier protein + Carbon dioxide  (cytosol)

16. 3-ketoacyl-ACP-reductase (FabG)
   3-ketopimeloyl-ACP methyl ester + proton + Nicotinamide adenine dinucleotide phosphate - reduced => 3-hydroxypimeloyl-ACP methyl ester + Nicotinamide adenine dinucleotide phosphate  (cytosol)

17. 3-hydroxyacyl-ACP-dehydratase (FabZ)
   3-hydroxypimeloyl-ACP methyl ester => Enoylpimeloyl-ACP methyl ester + Water  (cytosol)

18. Enoyl-ACP-reductase (FabI)
   Enoylpimeloyl-ACP methyl ester + proton + Nicotinamide adenine dinucleotide phosphate - reduced => Nicotinamide adenine dinucleotide phosphate + Pimeloyl-ACP methyl ester  (cytosol)

19. Cleavage of ester from pimeloyl-ACP methyl ester (BioH), EC 3.1.1.85
   Water + Pimeloyl-ACP methyl ester => proton + methanol + Pimeloyl-ACP  (cytosol)
   Genes: 1265672.3.1615_4.peg

Genes: 1265672.3.3805.peg, SA70_RS18105, WP_000789870.1, SA70_RS07150, WP_000148467.1, SA70_RS13355, SA70_RS17810, SA70_RS13350, WP_000815602.1, 1265672.3.3804.peg, 1265672.3.1126.peg, 1265672.3.3801.peg, 1265672.3.1615_4.peg